Glyoxylate and dicarboxylate metabolism in Lactiplantibacillus plantarum
Subsystem of Lactobacillus plantarum strain NAB1 (Tjmoutinho/Lactobacillus), a genome-scale metabolic model of Lactiplantibacillus plantarum. It holds 7 reactions and 9 genes.
The model file names no subsystems; reactions are grouped by the subsystem or pathway that their identifiers have in BiGG, VMH, KEGG or MetaCyc, so a group may be only a fragment of its pathway.

1. (R)-Glycerate:NAD+ oxidoreductase (rxn01280_c), EC 1.1.1.60
   NAD + Glycerate <=> NADH + H+ + Tartronate semialdehyde  (cytosol)
   Genes: 1590_._226_._peg_._171 or 1590_._226_._peg_._171

2. (R)-Glycerate:NADP+ oxidoreductase (rxn01281_c), EC 1.1.1.60
   NADP + Glycerate <=> NADPH + H+ + Tartronate semialdehyde  (cytosol)
   Genes: 1590_._226_._peg_._171 or 1590_._226_._peg_._171

3. (R,R)-tartrate hydro-lyase (oxaloacetate-forming) (rxn00245_c), EC 4.2.1.32
   Tartrate => H2O + Oxaloacetate  (cytosol)
   Genes: 1590_._226_._peg_._2546 or (1590_._226_._peg_._2544 or 1590_._226_._peg_._2545)

4. Glycolate:NADP+ oxidoreductase (rxn00324_c), EC 1.1.1.26, 1.1.1.79
   NADP + Glycolate <=> NADPH + Glyoxalate + H+  (cytosol)
   Genes: 1590_._226_._peg_._1810 and 1590_._226_._peg_._1810

5. Glycolate:NAD+ oxidoreductase (rxn00512_c), EC 1.1.1.26, 1.1.1.29, 1.1.99.14
   NAD + Glycolate <=> NADH + Glyoxalate + H+  (cytosol)
   Genes: (1590_._226_._peg_._1810 and 1590_._226_._peg_._1810) or 1590_._226_._peg_._1810

6. glycine synthase (rxn00908_c), EC 1.4.4.2, 1.8.1.4, 2.1.2.10
   NAD + Glycine + Tetrahydrofolate <=> NADH + CO2 + NH3 + 5-10-Methylenetetrahydrofolate  (cytosol)
   Genes: 1590_._226_._peg_._318

7. hydroxypyruvate carboxy-lyase (glycolaldehyde-forming) (rxn01014_c), EC 4.1.1.40
   H+ + Hydroxypyruvate <=> CO2 + Glycolaldehyde  (cytosol)
   Genes: 1590_._226_._peg_._3127 or 1590_._226_._peg_._3462 or 1590_._226_._peg_._3463

Genes: 1590_._226_._peg_._171, 1590_._226_._peg_._2546, 1590_._226_._peg_._2544, 1590_._226_._peg_._2545, 1590_._226_._peg_._1810, 1590_._226_._peg_._318, 1590_._226_._peg_._3127, 1590_._226_._peg_._3462, 1590_._226_._peg_._3463